One subsystem of Lactobacillus crispatus strain UMNLC9 (Tjmoutinho/Lactobacillus), a genome-scale metabolic model of Lactobacillus crispatus: 3 reactions and 3 genes.
The model file names no subsystems; reactions are grouped by the subsystem or pathway that their identifiers have in BiGG, VMH, KEGG or MetaCyc, so a group may be only a fragment of its pathway.

1. L-cysteinylglycine dipeptidase, EC 3.4.11.1, 3.4.11.2, 3.4.11.23
   H2O + Cys-Gly <=> Glycine + L-Cysteine  (cytosol)
   Genes: 47770__SBML_DOTHSBML_DOT__peg_._1174 or 47770__SBML_DOTHSBML_DOT__peg_._1066

2. glutathione gamma-glutamylaminopeptidase, EC 2.3.2.2, 3.4.19.13
   L-Glutamate + Cys-Gly => H2O + GSH  (cytosol)

3. Thiosulfate:thiol sulfurtransferase, EC 2.8.1.3
   2 GSH + H2S2O3 <=> H+ + Sulfite + Oxidized glutathione + H2S  (cytosol)
   Genes: 47770__SBML_DOTHSBML_DOT__peg_._264

Genes: 47770__SBML_DOTHSBML_DOT__peg_._1174, 47770__SBML_DOTHSBML_DOT__peg_._1066, 47770__SBML_DOTHSBML_DOT__peg_._264

Subsystem: Glutathione metabolism